Oxidative Phosphorylation (SMP0425013)

Organism: Acinetobacter junii SH205
Category: Metabolite Pathway / Metabolic
Propagated by homology from SMP0000936

Summary
The process of oxidative phosphorylation involves multiple interactions of ubiquinone with succinic acid, resulting in a fumaric acid and ubiquinol. Ubiquinone interacts with succinic acid through a succinate:quinone oxidoreductase resulting in a fumaric acid an ubiquinol. This enzyme has various cofactors, ferroheme b, 2FE-2S, FAD, and 3Fe-4S iron-sulfur cluster. Then 2 ubiquinol interact with oxygen and 4 hydrogen ion through a cytochrome bd-I terminal oxidase resulting in a 4 hydrogen ion transferred into the periplasmic space, 2 water returned into the cytoplasm and 2 ubiquinone, which stay in the inner membrane. The ubiquinone interacts with succinic acid through a succinate:quinone oxidoreductase resulting in a fumaric acid an ubiquinol. Then 2 ubiquinol interacts with oxygen and 4 hydrogen ion through a cytochrome bd-II terminal oxidase resulting in a 4 hydrogen ion transferred into the periplasmic space, 2 water returned into the cytoplasm and 2 ubiquinone, which stay in the inner membrane. The ubiquinone interacts with succinic acid through a succinate:quinone oxidoreductase resulting in a fumaric acid an ubiquinol. The 2 ubiquinol interact with oxygen and 8 hydrogen ion through a cytochrome bo terminal oxidase resulting in a 8 hydrogen ion transferred into the periplasmic space, 2 water returned into the cytoplasm and 2 ubiquinone, which stays in the inner membrane. The ubiquinone then interacts with 5 hydrogen ion through a NADH dependent ubiquinone oxidoreductase I resulting in NAD, hydrogen ion released into the periplasmic space and an ubiquinol. The ubiquinol is then processed reacting with oxygen, and 4 hydrogen through a ion cytochrome bd-I terminal oxidase resulting in 4 hydrogen ions released into the periplasmic space, 2 water molecules into the cytoplasm and 2 ubiquinones. The ubiquinone then interacts with 5 hydrogen ion through a NADH dependent ubiquinone oxidoreductase I resulting in NAD, hydrogen ion released into the periplasmic space and an ubiquinol. The 2 ubiquinol interact with oxygen and 8 hydrogen ion through a cytochrome bo terminal oxidase resulting in a 8 hydrogen ion transferred into the periplasmic space, 2 water returned into the cytoplasm and 2 ubiquinone, which stays in the inner membrane.